Rohdaten (AnjaNeumann/Gradoop): Methionine Metabolism
Organism: an organism or community that the file does not name
3 reactions and 1 gene.

1. Methionine adenosyltransferase, EC 2.5.1.6
   H2O + ATP + L-Methionine => Diphosphate + S-Adenosyl-L-methionine + Phosphate  (cytosol)
   Genes: None [Mat2ab1] or None [Mat1a_AT1] or None [Mat2ab2]

2. Band membrane protein-methyltransferase
   S-Adenosyl-L-methionine + Band membrane protein (universal, erythrocyte -> 2.1,3,4.1) <=> Band membrane protein (methylated, universal, erythrocyte -> 2.1,3,4.1) + S-Adenosyl-L-homocysteine + H+  (cytosol)

3. Adenosylhomocysteinase, EC 3.3.1.1
   H2O + S-Adenosyl-L-homocysteine <=> L-Homocysteine + Adenosine  (cytosol)
   Genes: None [Ahcy_AT1]